Folate metabolism in Bacteroides stercoris ATCC 43183
Subsystem of AGORA 1.03 Bacteroides stercoris ATCC 43183, a genome-scale metabolic model of Bacteroides stercoris ATCC 43183. It holds 30 reactions and 21 genes.

1. 4-amino-4-deoxychorismate synthase, EC 2.6.1.85
   chorismate + L-glutamine → 4-amino-4-deoxychorismate + L-glutamate(1-)  (cytosol)
   Genes: 449673.7.peg.2991 or 449673.7.peg.654 or 449673.7.peg.654

2. 4-aminobenzoate synthase, EC 4.1.3.38
   4-amino-4-deoxychorismate → 4-Aminobenzoate + H+ + pyruvate  (cytosol)
   Genes: 449673.7.peg.2992

3. dihydropteroate synthase
   2-Amino-4-hydroxy-6-hydroxymethyl-7,8-dihydropteridine + 4-Aminobenzoate → Dihydropteroate + H2O  (cytosol)
   Genes: 449673.7.peg.2315

4. dihydrofolate synthase, EC 6.3.2.12, 6.3.2.17
   ATP + Dihydropteroate + L-glutamate(1-) → ADP + 7,8-Dihydrofolate + H+ + phosphate  (cytosol)
   Genes: 449673.7.peg.855

5. dihydrofolate reductase
   7,8-Dihydrofolate + NADP+ ⇌ Folate + NADPH  (cytosol)
   Genes: 449673.7.peg.2757

6. Dihydrofolate Reductase, EC 1.5.1.3
   7,8-Dihydrofolate + H+ + NADPH ⇌ NADP+ + 5,6,7,8-Tetrahydrofolate  (cytosol)
   Genes: 449673.7.peg.2757

7. Folylpolyglutamate Synthetase
   ATP + 4 L-glutamate(1-) + 5,6,7,8-Tetrahydrofolate → pentaglutamyl folate (THF) + ADP + 3 H2O + H+ + phosphate  (cytosol)
   Genes: 449673.7.peg.855

8. TetrahydrofolateL-glutamate gamma-ligase (ADP-forming), EC 6.3.2.17
   ATP + L-glutamate(1-) + 5,6,7,8-Tetrahydrofolate → ADP + H+ + phosphate + Tetrahydrofolyl-[Glu](2)  (cytosol)
   Genes: 449673.7.peg.855

9. Formate-Tetrahydrofolate Ligase
   ATP + Formate + 5,6,7,8-Tetrahydrofolate → 10-Formyltetrahydrofolate + ADP + phosphate  (cytosol)
   Genes: 449673.7.peg.1112

10. Folylpolyglutamate Synthetase (10Fthf)
   10-Formyltetrahydrofolate + ATP + 4 L-glutamate(1-) → 10-formyltetrahydrofolate-[Glu](5) + ADP + 3 H2O + H+ + phosphate  (cytosol)
   Genes: 449673.7.peg.855

11. formyltetrahydrofolate deformylase, EC 3.5.1.10
   10-Formyltetrahydrofolate + H2O → Formate + H+ + 5,6,7,8-Tetrahydrofolate  (cytosol)
   Genes: 449673.7.peg.474

12. Glutamate formiminotransferase (EC 2.1.2.5) @ Glutamate formyltransferase
   5-Formiminotetrahydrofolate + L-glutamate(1-) ⇌ N-Formimidoyl-L-glutamate + H+ + 5,6,7,8-Tetrahydrofolate  (cytosol)
   Genes: 449673.7.peg.2392

13. Methenyltetrahydrofolate Cyclohydrolase, EC 1.5.1.15, 3.5.4.9
   H2O + 5,10-Methenyltetrahydrofolate ⇌ 10-Formyltetrahydrofolate + H+  (cytosol)
   Genes: 449673.7.peg.1112 or 449673.7.peg.529

14. dihydropteroate synthase, EC 2.5.1.15
   4-Aminobenzoate + 6-hydroxymethyl-dihydropterin pyrophosphate → Dihydropteroate + Diphosphate  (cytosol)
   Genes: 449673.7.peg.2315

15. dihydropteroate synthase, EC 2.5.1.15
   2-Amino-4-hydroxy-6-hydroxymethyl-7,8-dihydropteridine diphosphate + 4-Aminobenzoate → Dihydropteroate + Diphosphate  (cytosol)
   Genes: 449673.7.peg.2315

16. alkaline phosphatase (Dihydroneopterin), EC 3.1.3.1
   7,8-dihydroneopterin 3-triphosphate(4-) + 3 H2O → Dihydroneopterin + 2 H+ + 3 phosphate  (cytosol)
   Genes: 449673.7.peg.2344 or 449673.7.peg.3079 or 449673.7.peg.3239

17. dihydroneopterin aldolase
   Dihydroneopterin → 2-Amino-4-hydroxy-6-hydroxymethyl-7,8-dihydropteridine + glycolaldehyde  (cytosol)
   Genes: 449673.7.peg.2856

18. 2-amino-4-hydroxy-6-hydroxymethyldihydropteridine diphosphokinase
   2-Amino-4-hydroxy-6-hydroxymethyl-7,8-dihydropteridine + ATP → 2-Amino-4-hydroxy-6-hydroxymethyl-7,8-dihydropteridine diphosphate + AMP + H+  (cytosol)
   Genes: 449673.7.peg.1150 or 449673.7.peg.2037

19. dihydroneopterin aldolase
   Dihydroneopterin → 6-hydroxymethyl dihydropterin + glycolaldehyde  (cytosol)
   Genes: 449673.7.peg.2856

20. 6-hydroxymethyl-dihydropterin pyrophosphokinase, EC 2.7.6.3
   6-hydroxymethyl dihydropterin + ATP → 6-hydroxymethyl-dihydropterin pyrophosphate + AMP + H+  (cytosol)
   Genes: 449673.7.peg.1150 or 449673.7.peg.2037

21. Meso-diaminopimelate D-dehydrogenase
   meso-2,6-Diaminoheptanedioate + H2O + NADP+ ⇌ H+ + L-2-Amino-6-oxopimelate + NADPH + Ammonium  (cytosol)
   Genes: 449673.7.peg.2711

22. Formiminotetrahydrofolate Cyclodeaminase (Ec 4.3.1.4)
   5-Formiminotetrahydrofolate + 2 H+ ⇌ 5,10-Methenyltetrahydrofolate + Ammonium  (cytosol)
   Genes: 449673.7.peg.2390

23. Methylenetetrahydrofolate Dehydrogenase (NADP), EC 1.5.1.5
   5,10-Methylenetetrahydrofolate + NADP+ ⇌ 5,10-Methenyltetrahydrofolate + NADPH  (cytosol)
   Genes: 449673.7.peg.529

24. 5-Formethyltetrahydrofolate Cyclo-Ligase, EC 6.3.3.2
   5-formyltetrahydrofolate(2-) + ATP → ADP + 5,10-Methenyltetrahydrofolate + phosphate  (cytosol)
   Genes: 449673.7.peg.3160

25. methylenetetrahydrofolate reductase NADPH2
   5-Methyltetrahydrofolate + NADP+ ⇌ 2 H+ + 5,10-Methylenetetrahydrofolate + NADPH  (cytosol)
   Genes: 449673.7.peg.322

26. 5-Methyltetrahydrofolate:NAD+ Oxidoreductase / Ec:1.5.1.20
   5-Methyltetrahydrofolate + NAD+ ⇌ 2 H+ + 5,10-Methylenetetrahydrofolate + NADH  (cytosol)
   Genes: 449673.7.peg.322

27. GTP 7, 8-8, 9-Dihydrolase, EC 3.5.4.16
   GTP + H2O → Formamidopyrimidine nucleoside triphosphate  (cytosol)
   Genes: 449673.7.peg.3257

28. Formamidopyrimidine Nucleoside Triphosphate 7, 8-8, 9-Dihydrolase, EC 3.5.4.16
   Formamidopyrimidine nucleoside triphosphate + H2O → 2,5-Diaminopyrimidine nucleoside triphosphate + Formate + H+  (cytosol)
   Genes: 449673.7.peg.3257

29. GTP 7, 8-8, 9-Dihydrolase, EC 3.5.4.16
   2,5-Diaminopyrimidine nucleoside triphosphate → 2,5-Diamino-6-(5-triphosphoryl-3,4-trihydroxy-2-oxopentyl)- amino-4-oxopyrimidine  (cytosol)
   Genes: 449673.7.peg.3257

30. 2-Amino-4-Hydroxy-6- (Erythro-1, 2, 3-Trihydroxypropyl) Dihydropteridine Triphosphate 7, 8-8, 9-Dihydrolase, EC 3.5.4.16
   7,8-dihydroneopterin 3-triphosphate(4-) + H2O → 2,5-Diamino-6-(5-triphosphoryl-3,4-trihydroxy-2-oxopentyl)- amino-4-oxopyrimidine  (cytosol)
   Genes: 449673.7.peg.3257

Genes: 449673.7.peg.2992, 449673.7.peg.2991, 449673.7.peg.654, 449673.7.peg.2344, 449673.7.peg.3079, 449673.7.peg.3239, 449673.7.peg.2711, 449673.7.peg.2757, 449673.7.peg.855, 449673.7.peg.2856, 449673.7.peg.2315, 449673.7.peg.2390, 449673.7.peg.3160, 449673.7.peg.474, 449673.7.peg.1112, 449673.7.peg.2392, 449673.7.peg.1150, 449673.7.peg.2037, 449673.7.peg.322, 449673.7.peg.529, 449673.7.peg.3257